AGORA2 Enterococcus faecium E1613: Vitamin B6 metabolism
Organism: Enterococcus faecium E1613
4 reactions and 5 genes.

reaction | equation | compartment | EC | gene rule | PMID
Erythrose 4-phosphate dehydrogenase | D-Erythrose 4-phosphate + H2O + NAD+ <-> 4-Phospho-D-erythronate + 2 H+ + NADH | cytosol | 1.2.1.72 | 1138903.3.1427.peg or 1138903.3.785.peg | -
Erythronate 4-phosphate (4per) dehydrogenase | 4-Phospho-D-erythronate + NAD+ <-> H+ + NADH + 2-Oxo-3-hydroxy-4-phosphobutanoate | cytosol | 1.1.1.290 | 1138903.3.2393_4.peg or 1138903.3.404_4.peg | -
Pyridoxine biosynthesis glutamine amidotransferase | Glyceraldehyde 3-phosphate + L-glutamine + D-ribulose 5-phosphate(2-) -> L-glutamate + 3 H2O + H+ + phosphate + Pyridoxal 5-phosphate | cytosol | 2.4.2.- | - | -
Pyridoxal Kinase | ATP + Pyridoxal -> ADP + H+ + Pyridoxal 5-phosphate | cytosol | 2.7.1.35 | 1138903.3.893_12.peg | -